One subsystem of Lactobacillus paracollinoides DSM 15502 = JCM 11969 (Tjmoutinho/Lactobacillus), a genome-scale metabolic model of Secundilactobacillus paracollinoides DSM 15502 = JCM 11969: 7 reactions and 14 genes.
The model file names no subsystems; reactions are grouped by the subsystem or pathway that their identifiers have in BiGG, VMH, KEGG or MetaCyc, so a group may be only a fragment of its pathway.

1. rxn04723, EC 1.2.1.-
   H2O + NAD + 3-Methylsalicylaldehyde <-> NADH + 2 H+ + 3-Methylsalicylate  (cytosol)
   Genes: 1423785_._3_._peg_._815 or 1423785_._3_._peg_._816

2. (2-naphthyl)methanol:NAD+ oxidoreductase, EC 1.1.1.1
   NAD + (2-Naphthyl)methanol <-> NADH + H+ + 2-Naphthaldehyde  (cytosol)
   Genes: 1423785_._3_._peg_._117 or 1423785_._3_._peg_._1516 or 1423785_._3_._peg_._1530 or 1423785_._3_._peg_._1969 or 1423785_._3_._peg_._1970 or 1423785_._3_._peg_._2340 or 1423785_._3_._peg_._2686 or 1423785_._3_._peg_._3201 or 1423785_._3_._peg_._3631 or 1423785_._3_._peg_._3632 or 1423785_._3_._peg_._3633 or 1423785_._3_._peg_._3634

3. rxn04737, EC 1.2.1.-
   H2O + NAD + 2-Naphthaldehyde <-> NADH + 2 H+ + 2-Naphthoic acid  (cytosol)
   Genes: 1423785_._3_._peg_._815 or 1423785_._3_._peg_._816

4. salicylaldehyde:NAD+ oxidoreductase, EC 1.2.1.-, 1.2.1.65
   H2O + NAD + Salicylaldehyde <-> NADH + 2 H+ + SALC  (cytosol)
   Genes: 1423785_._3_._peg_._815 or 1423785_._3_._peg_._816

5. 1-hydroxymethylnaphthalene:NAD+ oxidoreductase, EC 1.1.1.1
   NAD + 1-Naphthalenemethanol <-> NADH + H+ + 1-Naphthaldehyde  (cytosol)
   Genes: 1423785_._3_._peg_._117 or 1423785_._3_._peg_._1516 or 1423785_._3_._peg_._1530 or 1423785_._3_._peg_._1969 or 1423785_._3_._peg_._1970 or 1423785_._3_._peg_._2340 or 1423785_._3_._peg_._2686 or 1423785_._3_._peg_._3201 or 1423785_._3_._peg_._3631 or 1423785_._3_._peg_._3632 or 1423785_._3_._peg_._3633 or 1423785_._3_._peg_._3634

6. rxn04727, EC 1.2.1.-
   H2O + NAD + 1-Naphthaldehyde <-> NADH + 2 H+ + 1-Naphthoic acid  (cytosol)
   Genes: 1423785_._3_._peg_._815 or 1423785_._3_._peg_._816

7. rxn04744, EC 1.2.1.-
   H2O + NAD + 4-Hydroxymethylsalicylaldehyde <-> NADH + 2 H+ + 4-Hydroxymethylsalicylate  (cytosol)
   Genes: 1423785_._3_._peg_._815 or 1423785_._3_._peg_._816

Genes: 1423785_._3_._peg_._815, 1423785_._3_._peg_._816, 1423785_._3_._peg_._117, 1423785_._3_._peg_._1516, 1423785_._3_._peg_._1530, 1423785_._3_._peg_._1969, 1423785_._3_._peg_._1970, 1423785_._3_._peg_._2340, 1423785_._3_._peg_._2686, 1423785_._3_._peg_._3201, 1423785_._3_._peg_._3631, 1423785_._3_._peg_._3632, 1423785_._3_._peg_._3633, 1423785_._3_._peg_._3634

Subsystem: Naphthalene degradation